Peptidoglycan biosynthesis in Streptomyces bingchenggensis BCW-1
Subsystem of KBase model GCF_000092385.1, a genome-scale metabolic model of Streptomyces bingchenggensis BCW-1. It holds 7 reactions and 5 genes.
The model file names no subsystems; reactions are grouped by the subsystem or pathway that their identifiers have in BiGG, VMH, KEGG or MetaCyc, so a group may be only a fragment of its pathway.

- H2O + Bactoprenyl diphosphate → Phosphate + 2 H+ + Undecaprenylphosphate in the cytosol. Undecaprenyl-diphosphate phosphohydrolase (EC 3.6.1.27), encoded by SBI_RS43330.
- Undecaprenylphosphate + UDPMurAc(oyl-L-Ala-D-gamma-Glu-L-Lys-D-Ala-D-Ala) ⇌ UMP + MurAc(oyl-L-Ala-D-gamma-Glu-L-Lys-D-Ala-D-Ala)-diphospho- undecaprenol in the cytosol. UDPMurAc(oyl-L-Ala-D-gamma-Glu-L-Lys-D-Ala-D-Ala):undecaprenyl-phosphate phospho-N-acetylmuramoyl-pentapeptide-transferase (EC 2.7.8.13), encoded by SBI_RS38735.
- Undecaprenylphosphate + UDP-N-acetylmuramoyl-L-alanyl-D-glutamyl-6-carboxy-L-lysyl-D-alanyl- D-alanine ⇌ UMP + Undecaprenyl-diphospho-N-acetylmuramoyl-L-alanyl-D-glutamyl-meso-2-6-diaminopimeloyl-D-alanyl-D-alanine in the cytosol. UDP-N-acetylmuramoyl-L-alanyl-gamma-D-glutamyl-meso-2,6-diaminopimeloyl-D-alanyl-D-alanine:undecaprenyl-phosphate phospho-N-acetylmuramoyl-pentapeptide-transferase (EC 2.7.8.13), encoded by SBI_RS38735.
- UDP-N-acetylglucosamine + Undecaprenyl-diphospho-N-acetylmuramoyl-L-alanyl-D-glutamyl-meso-2-6-diaminopimeloyl-D-alanyl-D-alanine ⇌ UDP + Undecaprenyl-diphospho-N-acetylmuramoyl--N-acetylglucosamine-L-ala-D-glu-meso-2-6-diaminopimeloyl-D-ala-D-ala in the cytosol. UDP-N-acetyl-D-glucosamine:undecaprenyl-diphospho-N-acetylmuramoyl-L-alanyl-gamma-D-glutamyl-meso-2,6-diaminopimeloyl-D-alanyl-D-alanine 4-beta-N-acetylglucosaminlytransferase (EC 2.4.1.227), encoded by SBI_RS38750.
- ATP + NH3 + Undecaprenyl-diphospho-N-acetylmuramoyl--N-acetylglucosamine-L-ala-D-glu-meso-2-6-diaminopimeloyl-D-ala-D-ala → ADP + Phosphate + H+ + Undecaprenyl-diphospho-N-acetylmuramoyl-(N-acetylglucosamine)-L-alanyl-D-glutaminyl-meso-2,6-diaminopimeloyl-D-alanyl-D-alanine in the cytosol. Undecaprenyl-diphospho-N-acetylmuramoyl-(N-acetylglucosamine)- (EC 6.3.1.2), encoded by SBI_RS37885 and SBI_RS38220.
- UDP-N-acetylglucosamine + MurAc(oyl-L-Ala-D-gamma-Glu-L-Lys-D-Ala-D-Ala)-diphospho- undecaprenol ⇌ UDP + Undecaprenyl-diphospho-N-acetylmuramoyl-(N-acetylglucosamine)-L-alanyl-gamma-D-glutamyl-L-lysyl-D-alanyl-D-alanine in the cytosol. UDP-N-acetyl-D-glucosamine:N-acetyl-alpha-D-muramyl(oyl-L-Ala-gamma-D-Glu-L-Lys-D-Ala-D-Ala)-diphosphoundecaprenol 4-beta-N-acetylglucosaminlytransferase (EC 2.4.1.227), encoded by SBI_RS38750.
- ATP + NH3 + Undecaprenyl-diphospho-N-acetylmuramoyl-(N-acetylglucosamine)-L-alanyl-gamma-D-glutamyl-L-lysyl-D-alanyl-D-alanine → ADP + Phosphate + H+ + Undecaprenyl-diphospho-N-acetylmuramoyl-(N-acetylglucosamine)-L-alanyl-D-isoglutaminyl-L-lysyl-D-alanyl-D-alanine in the cytosol. Undecaprenyl-diphospho-N-acetylmuramoyl-(N-acetylglucosamine)-L-alanyl-gamma-D-glutamyl-L-lysyl-D-alanyl-D-alanine:ammonia ligase (ADP-forming) (EC 6.3.5.-), encoded by SBI_RS37885 and SBI_RS38220.

Genes: SBI_RS38750, SBI_RS38735, SBI_RS37885, SBI_RS38220, SBI_RS43330